Path2Models BMID000000140636: Ubiquinone and other terpenoid-quinone biosynthesis
Organism: Bacteroides vulgatus (strain ATCC 8482 / DSM 1447 / NCTC 11154)
18 reactions and 15 genes.
The model assigns no subsystems; reactions are grouped by the KEGG pathway of their KEGG reaction, so a group may be only a fragment of its pathway. Arrows are two-way because the pipeline did not curate directions.

- H2O + 1,4-dihydroxy-2-naphthoyl-CoA(4-) <=> H(+) + 4-(2'-carboxyphenyl)-4-oxobutyryl-CoA in the intracellular. 4-(2-carboxyphenyl)-4-oxobutanoyl-CoA dehydratase (cyclizing) (EC 4.1.3.36), encoded by menB [BVU_2417] or MetaCyc_GH96_2412_MONOMER. KEGG R07263.
- diphosphate(3-) + AMP + 4-(2'-carboxyphenyl)-4-oxobutyryl-CoA <=> CoA + 2-succinatobenzoate + ATP in the intracellular. O-Succinylbenzoate:CoA ligase (AMP-forming) (EC 6.2.1.26), encoded by BVU_RS12165 [BVU_2415] or MetaCyc_GH96_2410_MONOMER. KEGG R04030.
- 2-succinatobenzoate + H2O <=> (1R,6R)-2-(3-carboxylatopropanoyl)-6-hydroxycyclohexa-2,4-diene-1-carboxylate in the intracellular. (1R,6R)-6-hydroxy-2-succinylcyclohexa-2,4-diene-1-carboxylate hydrolyase (2-succinylbenzoate-forming) (EC 4.2.1.113), encoded by MetaCyc_GH96_2411_MONOMER. KEGG R04031.
- (1R,6R)-2-(3-carboxylatopropanoyl)-6-hydroxycyclohexa-2,4-diene-1-carboxylate + pyruvate <=> 2-succinyl-5-enolpyruvyl-6-hydroxy-3-cyclohexene-1-carboxylate in the intracellular. 2-succinyl-6-hydroxy-2,4-cyclohexadiene-1-carboxylate synthase (EC 4.2.99.20), no gene assigned. KEGG R08166.
- H(+) + 2-oxoglutarate + isochorismate(2-) <=> CO(2) + 2-succinyl-5-enolpyruvyl-6-hydroxy-3-cyclohexene-1-carboxylate in the intracellular. 2-succinyl-5-enolpyruvyl-6-hydroxy-3-cyclohexene-1-carboxylate synthase (EC 2.2.1.9), encoded by menD [BVU_2418] or MetaCyc_GH96_2413_MONOMER. KEGG R08165.
- 1,4-dihydroxy-2-naphthoate + all-trans-Octaprenyl diphosphate <=> diphosphate(3-) + CO(2) + 2-Demethylmenaquinone in the intracellular. all-trans-polyprenyl diphosphate:1,4-dihydroxy-2-naphthoate polyprenyltransferase (EC 2.5.1.74), encoded by BVU_RS08335 [BVU_1640]. KEGG R05617.
- H(+) + S-adenosyl-L-homocysteine + Menaquinone <=> S-adenosyl-L-methionine + 2-Demethylmenaquinone in the intracellular. S-adenosyl-L-methione:demethylmenaquinone methyltransferase (EC 2.1.1.163), encoded by ubiE [BVU_2542]. KEGG R04993.
- H(+) + Phylloquinone + S-adenosyl-L-homocysteine <=> S-adenosyl-L-methionine + demethylphylloquinone in the intracellular. R06859 (EC 2.1.1.163), encoded by ubiE [BVU_2542]. KEGG R06859.
- 1,4-dihydroxy-2-naphthoate + Phytyl diphosphate <=> diphosphate(3-) + CO(2) + demethylphylloquinone in the intracellular. R06858 (EC 2.5.1.-), encoded by BVU_RS08335 [BVU_1640]. KEGG R06858.
- H(+) + 4-hydroxy-3-octaprenylbenzoate <=> CO(2) + 2-octaprenylphenol in the intracellular. 3-octaprenyl-4-hydroxybenzoate carboxy-lyase (EC 4.1.1.-), no gene assigned. KEGG R04986.
- 3-(all-trans-octaprenyl)benzene-1,2-diol + H2O + NADP(+) <=> H(+) + 2-octaprenylphenol + dioxygen + NADPH in the intracellular. R04987 (EC 1.14.13.-), no gene assigned. KEGG R04987.
- 4-hydroxybenzoate + all-trans-Octaprenyl diphosphate <=> diphosphate(3-) + 4-hydroxy-3-octaprenylbenzoate in the intracellular. all-trans-octaprenyl-diphosphate:4-hydroxybenzoate 3-octaprenyltransferase (EC 2.5.1.-, 2.5.1.39), no gene assigned. KEGG R05615.
- S-adenosyl-L-homocysteine + 2-Polyprenyl-3-methyl-6-methoxy-1,4-benzoquinone <=> S-adenosyl-L-methionine + 2-Polyprenyl-6-methoxy-1,4-benzoquinone in the intracellular. R08774 (EC 2.1.1.201), encoded by ubiE [BVU_2542]. KEGG R08774.
- H(+) + S-adenosyl-L-homocysteine + 2-Octaprenyl-3-methyl-6-methoxy-1,4-benzoquinone <=> S-adenosyl-L-methionine + 6-methoxy-2-octaprenyl-1,4-benzoquinone in the intracellular. methyltransferase (EC 2.1.1.163, 2.1.1.201), encoded by ubiE [BVU_2542]. KEGG R04990.
- H(+) + 2-methoxy-6-(all-trans-octaprenyl)phenol + S-adenosyl-L-homocysteine <=> S-adenosyl-L-methionine + 3-(all-trans-octaprenyl)benzene-1,2-diol in the intracellular. S-adenosyl-L-methionine:3-(all-trans-octaprenyl)benzene-1,2-diol 2-O-methyltransferase (EC 2.1.1.222, 2.1.1.64), encoded by MetaCyc_GH96_3612_MONOMER. KEGG R04988.
- chorismate(2-) <=> isochorismate(2-) in the intracellular. chorismate hydroxymutase (EC 5.4.4.2, 5.4.99.6), encoded by BVU_RS12185 [BVU_2419] or MetaCyc_GH96_2414_MONOMER. KEGG R01717.
- 2-oxoglutarate + L-tyrosine zwitterion <=> 3-(4-hydroxyphenyl)pyruvate + L-glutamate in the intracellular. L-tyrosine:2-oxoglutarate aminotransferase (EC 2.6.1.1, 2.6.1.5, 2.6.1.57, 2.6.1.9), encoded by BVU_RS00730 [BVU_0144] or BVU_RS19385 [BVU_3865] or hisC [BVU_2363]. KEGG R00734.
- H2O + 1,4-dihydroxy-2-naphthoyl-CoA(4-) <=> H(+) + CoA + 1,4-dihydroxy-2-naphthoate in the intracellular. 1,4-dihydroxy-2-naphthoyl-CoA hydrolase (EC 3.1.2.28), no gene assigned. KEGG R07262.